# De Novo Triacylglycerol Biosynthesis TG(24:0/22:5(7Z,10Z,13Z,16Z,19Z)/22:1(13Z)) (PW136627)

Organism: Mus musculus
Category: Metabolic
Propagated by homology from PW021479

## Summary
A triglyceride (TG, triacylglycerol, TAG, or triacylglyceride) is an ester derived from glycerol and three fatty acids. Triglycerides are the main constituents of body fat in humans and other animals, as well as vegetable fat. They are also present in the blood to enable the bidirectional transference of adipose fat and blood glucose from the liver, and are a major component of human skin oils. (Wikipedia) De novo biosynthesis of triglycerides is also known as the phosphatidic acid pathway, and it is mainly associated with the liver and adipose tissue. All membrane-localized enzymes are coloured dark green in the image. First, dihydroxyacetone phosphate (or glycerone phosphate) from glycolysis is used by the cytosolic enzyme glycerol-3-phosphate dehydrogenase [NAD(+)] to synthesize sn-glycerol 3-phosphate. Second, the mitochondrial outer membrane enzyme glycerol-3-phosphate acyltransferase esterifies an acyl-group to the sn-1 position of sn-glycerol 3-phosphate to form 1-acyl-sn-glycerol 3-phosphate (lysophosphatidic acid or LPA). The next three steps are localized to the endoplasmic reticulum membrane. The enzyme 1-acyl-sn-glycerol-3-phosphate acyltransferase converts LPA into phosphatidic acid (1,2-diacyl-sn-glycerol 3-phosphate) by esterifying an acyl-group to the sn-2 position of the glycerol backbone. Next, magnesium-dependent phosphatidate phosphatase catalyzes the conversion of phosphatidic acid into diacylglycerol. Last, the enzyme diacylglycerol O-acyltransferase synthesizes triacylglycerol from diacylglycerol and a fatty acyl-CoA.

## Reactions among these elements
1. Dihydroxyacetone phosphate + NADH => Glycerol 3-phosphate + NAD; catalyst: Glycerol-3-phosphate dehydrogenase [NAD(+)], cytoplasmic (Gpd1)
2. Tetracosanoyl-CoA   + Glycerol 3-phosphate => Coenzyme A + LysoPA(24:0/0:0); catalyst: Glycerol-3-phosphate acyltransferase (Gpam)
3. LysoPA(24:0/0:0) + Clupanodonoyl-CoA => Coenzyme A + PA(24:0/22:5(7Z,10Z,13Z,16Z,19Z)); catalyst: 1-Acyl-sn-glycerol-3-phosphate acyltransferase
4. PA(24:0/22:5(7Z,10Z,13Z,16Z,19Z)) + Water => DG(24:0/22:5(7Z,10Z,13Z,16Z,19Z)/0:0) + Phosphate; catalyst: Phosphatidate phosphatase
5. DG(24:0/22:5(7Z,10Z,13Z,16Z,19Z)/0:0) + Erucoyl-CoA => TG(24:0/22:5(7Z,10Z,13Z,16Z,19Z)/22:1(13Z)) + Coenzyme A; catalyst: Diacylglycerol O-acyltransferase

## Proteins
Glycerol-3-phosphate dehydrogenase [NAD(+)], cytoplasmic (Gpd1, P13707); Glycerol-3-phosphate dehydrogenase [NAD(+)], cytoplasmic (Gpd1, Q5DTS5); Glycerol-3-phosphate acyltransferase; 1-acyl-sn-glycerol-3-phosphate acyltransferase

## Genes in the diagram
Gpam, Agpat1, Lpin1, Dgat1

## Metabolites
Clupanodonoyl-CoA; Coenzyme A; DG(24:0/22:5(7Z,10Z,13Z,16Z,19Z)/0:0); Dihydroxyacetone phosphate; Erucoyl-CoA; Glycerol 3-phosphate; Hydrogen Ion; LysoPA(24:0/0:0); NAD; NADH; PA(24:0/22:5(7Z,10Z,13Z,16Z,19Z)); Phosphate; Tetracosanoyl-CoA  ; TG(24:0/22:5(7Z,10Z,13Z,16Z,19Z)/22:1(13Z)); Water